One subsystem of 33945.8 (emmamglass/ProbioticsAndWomensHealth), a genome-scale metabolic model of Enterococcus avium: 16 reactions and 23 genes.
The model file names no subsystems; reactions are grouped by the subsystem or pathway that their identifiers have in BiGG, VMH, KEGG or MetaCyc, so a group may be only a fragment of its pathway.
Gene identifiers with a prefix, such as lwl:FHG68_12300, appear to be sequence matches in KEGG and can belong to other species.

- ps_BS + H+ <=> Phosphatidylethanolamine + CO2 in the cytosol. Phsophatidyl-L-serine carboxy-lyase (EC 4.1.1.65), encoded by lwl:FHG68_12300 or tpar:AV541_04870.
- H2O + Phosphatidylethanolamine <=> H+ + Aminoethanol + 1,2-diacyl-sn-glycerol 3-phosphate in the cytosol. Phosphatidylethanolamine phosphatidohydrolase (EC 3.1.4.4), encoded by nja:NSJP_1157 or anc:GBB76_04050.
- Aminoethanol => NH3 + Acetaldehyde in the cytosol. Ethanolamine Ammonia-Lyase (Acetaldehyde-Forming) (EC 4.3.1.7), encoded by eav:EH197_15330 or eav:EH197_15335 or eav:EH197_15340.
- Lecithin + H2O <=> H+ + Choline + 1,2-diacyl-sn-glycerol 3-phosphate in the cytosol. Phosphatidylcholine phosphatidohydrolase (EC 3.1.4.4), encoded by nja:NSJP_1157 or anc:GBB76_04050.
- CTP + 1,2-diacyl-sn-glycerol 3-phosphate <=> PPi + CDP-diacylglycerol in the cytosol. CTP:phosphatidate cytidyltransferase (EC 2.7.7.41), encoded by eav:EH197_18305.
- CDP-diacylglycerol + Phosphatidylglycerol <=> Cardiolipin + CMP + H+ in the cytosol. Cdp-Diacylglycerol:Phosphatidylglycerol 3-Phosphatidyltransferase (EC 2.7.8.-), encoded by eav:EH197_11780.
- 2 Phosphatidylglycerol <=> Glycerol + Cardiolipin in the cytosol. cardiolipin synthase (EC 2.7.8.-), encoded by anr:Ana3638_18280 or eav:EH197_10650 or xph:XppCFBP6546_13635 or eav:EH197_08465 or eav:EH197_15180.
- Glycerol-3-phosphate + CDP-diacylglycerol <=> CMP + H+ + Phosphatidylglycerophosphate in the cytosol. CDPdiacylglycerol:sn-glycerol-3-phosphate 3-phosphatidyltransferase (EC 2.7.8.5), encoded by hru:Halru_2656 or eav:EH197_01360.
- Phosphatidylglycerophosphate + H2O <=> Phosphate + Phosphatidylglycerol in the cytosol. Phosphatidylglycerophosphate phosphohydrolase (EC 3.1.3.27), encoded by bpu:BPUM_2891.
- Glycerophosphoethanolamine + H2O => Aminoethanol + H+ + Glycerol-3-phosphate in the cytosol. Glycerophosphodiester phosphodiesterase (Glycerophosphoethanolamine) (EC 3.1.4.2, 3.1.4.46), encoded by eav:EH197_01275 or eav:EH197_12915 or eav:EH197_16600.
- FAD + Glycerol-3-phosphate <=> FADH2 + Glycerone-phosphate in the cytosol. RXN-6841 (EC 1.1.5.3, 1.1.99.5), encoded by eav:EH197_14920.
- NAD + Glycerol-3-phosphate <=> NADH + H+ + Glycerone-phosphate in the cytosol. 1.1.1.8-RXN (EC 1.1.1.94), encoded by eav:EH197_10725.
- NADP + Glycerol-3-phosphate <=> NADPH + H+ + Glycerone-phosphate in the cytosol. Glycerol-3-Phosphate Dehydrogenase (Nad(P)+)-(Nadp) (EC 1.1.1.94), encoded by eav:EH197_10725.
- O2 + Glycerol-3-phosphate => H2O2 + Glycerone-phosphate in the cytosol. Glycerol-3-Phosphate Oxidase (EC 1.1.3.21), encoded by eav:EH197_02230.
- CTP + Glycerol-3-phosphate <=> PPi + CDPglycerol in the cytosol. CTP:sn-glycerol-3-phosphate cytidylyltransferase (EC 2.7.7.39), no gene assigned.
- Glycerophosphocholine + H2O => Choline + H+ + Glycerol-3-phosphate in the cytosol. Sn-Glycero-3-Phosphocholine Glycerophosphohydrolase (EC 3.1.4.2, 3.1.4.46), encoded by eav:EH197_01275 or eav:EH197_12915 or eav:EH197_16600.

Subsystem: Glycerophospholipid metabolism